Tetrahydrobiopterin metabolism in Escherichia coli KTE82
Subsystem of AGORA2 Escherichia coli KTE82, a genome-scale metabolic model of Escherichia coli KTE82, version 2.01. It holds 3 reactions and 2 genes.

reaction | equation | compartment | EC | gene rule | PMID
6, 7-Dihydropteridine Reductase | 6,7-dihydrobiopterin + H+ + NADH => NAD+ + 5,6,7,8-tetrahydrobiopterin | cytosol | 1.5.1.34 | WGM_RS21245 | -
GTP Cyclohydrolase I | GTP + H2O => 7,8-dihydroneopterin 3-triphosphate(4-) + Formate + H+ | cytosol | 3.5.4.16 | 1169363.3.2679_1.peg | -
NADPH:6, 7-Dihydropteridine Oxidoreductase Ec:1.5.1.34 | 6,7-dihydrobiopterin + H+ + NADPH => NADP+ + 5,6,7,8-tetrahydrobiopterin | cytosol | - | WGM_RS21245 | -